P3_B3 (Mvgnu/glyclact): Pyrimidine metabolism
Organism: an organism or community that the file does not name
3 reactions and 2 genes.
The model file names no subsystems; reactions are grouped by the subsystem or pathway that their identifiers have in BiGG, VMH, KEGG or MetaCyc, so a group may be only a fragment of its pathway.

- N-Carbamoyl-beta-alanine + H2O + 2 H+ → Beta-Alanine + CO2 + Ammonium in the cytosol. Beta-ureidopropionase (EC 3.5.1.6), encoded by KONNABIK_01399. Rhea 11184, 11185; KEGG R00905; MetaNetX MNXR96347.
- CTP + H2O + H+ → Ammonium + UTP in the cytosol. DCTP deaminase (EC 3.5.4.13), no gene assigned. Rhea 30335, 30336; KEGG R00568; MetaNetX MNXR97202.
- H2O + UTP → H+ + Phosphate + UDP in the cytosol. Nucleoside-triphosphatase (UTP) (EC 3.1.3.2, 3.6.1.15, 3.6.1.39, 3.6.1.5), encoded by KONNABIK_02712. KEGG R00159; MetaNetX MNXR101933.